De Novo Triacylglycerol Biosynthesis TG(22:5(4Z,7Z,10Z,13Z,16Z)/18:3(9Z,12Z,15Z)/20:5(5Z,8Z,11Z,14Z,17Z)) (SMP0025588, PW026463)

Organism: Homo sapiens
Category: Metabolic

Description:
A triglyceride (TG, triacylglycerol, TAG, or triacylglyceride) is an ester derived from glycerol and three fatty acids. Triglycerides are the main constituents of body fat in humans and other animals, as well as vegetable fat. They are also present in the blood to enable the bidirectional transference of adipose fat and blood glucose from the liver, and are a major component of human skin oils. (Wikipedia) De novo biosynthesis of triglycerides is also known as the phosphatidic acid pathway, and it is mainly associated with the liver and adipose tissue. All membrane-localized enzymes are coloured dark green in the image. First, dihydroxyacetone phosphate (or glycerone phosphate) from glycolysis is used by the cytosolic enzyme glycerol-3-phosphate dehydrogenase [NAD(+)] to synthesize sn-glycerol 3-phosphate. Second, the mitochondrial outer membrane enzyme glycerol-3-phosphate acyltransferase esterifies an acyl-group to the sn-1 position of sn-glycerol 3-phosphate to form 1-acyl-sn-glycerol 3-phosphate (lysophosphatidic acid or LPA). The next three steps are localized to the endoplasmic reticulum membrane. The enzyme 1-acyl-sn-glycerol-3-phosphate acyltransferase converts LPA into phosphatidic acid (1,2-diacyl-sn-glycerol 3-phosphate) by esterifying an acyl-group to the sn-2 position of the glycerol backbone. Next, magnesium-dependent phosphatidate phosphatase catalyzes the conversion of phosphatidic acid into diacylglycerol. Last, the enzyme diacylglycerol O-acyltransferase synthesizes triacylglycerol from diacylglycerol and a fatty acyl-CoA.

Proteins:
Glycerol-3-phosphate acyltransferase 1, mitochondrial (GPAM, Q9HCL2); Glycerol-3-phosphate dehydrogenase [NAD(+)], cytoplasmic (GPD1, P21695); 1-acyl-sn-glycerol-3-phosphate acyltransferase alpha (AGPAT1, Q99943); Diacylglycerol O-acyltransferase 1 (DGAT1, O75907); Phosphatidate phosphatase LPIN1 (LPIN1, Q14693)

Metabolites:
Coenzyme A; DG(22:5(4Z,7Z,10Z,13Z,16Z)/18:3(9Z,12Z,15Z)/0:0); Dihydroxyacetone phosphate; Eicosapentaenoyl-CoA; Glycerol 3-phosphate; Hydrogen Ion; LPA(22:5(4Z,7Z,10Z,13Z,16Z)/0:0); NAD; NADH; Osbondoyl-CoA; PA(22:5(4Z,7Z,10Z,13Z,16Z)/18:3(9Z,12Z,15Z)); Phosphate; TG(22:5(4Z,7Z,10Z,13Z,16Z)/18:3(9Z,12Z,15Z)/20:5(5Z,8Z,11Z,14Z,17Z)); Water; alpha-Linolenoyl-CoA

Steps:
1. NADH + Dihydroxyacetone phosphate + Hydrogen Ion => NAD + Glycerol 3-phosphate; catalysed by Glycerol-3-phosphate dehydrogenase [NAD(+)], cytoplasmic (GPD1)
2. Osbondoyl-CoA + Glycerol 3-phosphate => Coenzyme A + LPA(22:5(4Z,7Z,10Z,13Z,16Z)/0:0); catalysed by Glycerol-3-phosphate acyltransferase 1, mitochondrial (GPAM)
3. alpha-Linolenoyl-CoA + LPA(22:5(4Z,7Z,10Z,13Z,16Z)/0:0) => Coenzyme A + PA(22:5(4Z,7Z,10Z,13Z,16Z)/18:3(9Z,12Z,15Z)); catalysed by 1-acyl-sn-glycerol-3-phosphate acyltransferase alpha (AGPAT1)
4. PA(22:5(4Z,7Z,10Z,13Z,16Z)/18:3(9Z,12Z,15Z)) + Water => DG(22:5(4Z,7Z,10Z,13Z,16Z)/18:3(9Z,12Z,15Z)/0:0) + Phosphate; catalysed by Phosphatidate phosphatase LPIN1 (LPIN1)
5. Eicosapentaenoyl-CoA + DG(22:5(4Z,7Z,10Z,13Z,16Z)/18:3(9Z,12Z,15Z)/0:0) => Coenzyme A + TG(22:5(4Z,7Z,10Z,13Z,16Z)/18:3(9Z,12Z,15Z)/20:5(5Z,8Z,11Z,14Z,17Z)); catalysed by Diacylglycerol O-acyltransferase 1 (DGAT1)

Linked pathways:
Glycolysis via Dihydroxyacetone phosphate

References:
PMID 18238778, PMID 21873652, PMID 16214399, PMID 8944226, PMID 24549054, PMID 7772607, PMID 14702039, PMID 17974005